Pentose phosphate pathway in Campylobacter coli 2553
Subsystem of AGORA2 Campylobacter coli 2553, a genome-scale metabolic model of Campylobacter coli 2553, version 2.01. It holds 8 reactions and 9 genes.

1. Sedoheptulose 1,7-bisphosphate D-glyceraldehyde-3-phosphate-lyase, EC 4.1.2.13
   Sedoheptulose 1,7-bisphosphate <=> Dihydroxyacetone phosphate + D-Erythrose 4-phosphate  (cytosol)
   Genes: CCO106_RS07580
   MetaNetX MNXR2186

2. Transaldolase, EC 2.2.1.2
   Glyceraldehyde 3-phosphate + Sedoheptulose 7-phosphate <=> D-Erythrose 4-phosphate + D-Fructose 6-phosphate  (cytosol)
   Genes: 887316.3.1056_41.peg
   KEGG R01827; MetaNetX MNXR104715

3. Transketolase, EC 2.2.1.1
   D-Erythrose 4-phosphate + D-xylulose 5-phosphate(2-) <=> D-Fructose 6-phosphate + Glyceraldehyde 3-phosphate  (cytosol)
   Genes: 887316.3.903_42.peg
   KEGG R01830; MetaNetX MNXR104869

4. D-xylulose-5-phosphate:thiamin diphosphate glycolaldehydetransferase
   H+ + Thiamine diphosphate + D-xylulose 5-phosphate(2-) <=> alpha,beta-Dihydroxyethyl-ThDP + Glyceraldehyde 3-phosphate  (cytosol)
   Genes: WP_002790385.1

5. Transketolase, EC 2.2.1.1
   alpha-D-Ribose 5-phosphate + D-xylulose 5-phosphate(2-) <=> Glyceraldehyde 3-phosphate + Sedoheptulose 7-phosphate  (cytosol)
   Genes: 887316.3.903_42.peg
   MetaNetX MNXR104868

6. Phosphoribosylpyrophosphate Synthetase, EC 2.7.6.1
   ATP + alpha-D-Ribose 5-phosphate <=> AMP + H+ + 5-Phospho-alpha-D-ribose 1-diphosphate  (cytosol)
   Genes: FOC43_RS02890 or CCO106_RS01945
   MetaNetX MNXR103215

7. Ribose-5-Phosphate Isomerase, EC 5.3.1.6
   alpha-D-Ribose 5-phosphate <=> D-ribulose 5-phosphate(2-)  (cytosol)
   Genes: 887316.3.1577_40.peg
   MetaNetX MNXR104084

8. Ribulose 5-Phosphate 3-Epimerase, EC 5.1.3.1
   D-ribulose 5-phosphate(2-) <=> D-xylulose 5-phosphate(2-)  (cytosol)
   Genes: CCO106_RS03135 or rpe
   KEGG R01529; MetaNetX MNXR104083

Genes: CCO106_RS07580, FOC43_RS02890, CCO106_RS01945, CCO106_RS03135, rpe, 887316.3.1577_40.peg, 887316.3.1056_41.peg, WP_002790385.1, 887316.3.903_42.peg